Path2Models BMID000000142281: Biotin metabolism
Organism: Burkholderia cepacia GG4
14 reactions and 17 genes.
The model assigns no subsystems; reactions are grouped by the KEGG pathway of their KEGG reaction, so a group may be only a fragment of its pathway. Arrows are two-way because the pipeline did not curate directions.

1. Biotinyl-5'-AMP:apo-[carboxylase] ligase (AMP-forming), EC 6.3.4.10, 6.3.4.11, 6.3.4.15, 6.3.4.9
   H(+) + AMP + Holo-[carboxylase] <-> biotinyl-5'-AMP + Apo-[carboxylase]  (intracellular)
   Genes: GEM_0533
   KEGG R05145

2. biotin:CoA ligase (AMP-forming), EC 6.2.1.11, 6.3.4.10, 6.3.4.11, 6.3.4.15, 6.3.4.9
   H(+) + ATP + biotin <-> diphosphate(3-) + biotinyl-5'-AMP  (intracellular)
   Genes: GEM_0533
   KEGG R01074

3. 7,8-Diaminononanoate:carbon-dioxide cyclo-ligase, EC 6.3.3.3
   3 H(+) + dethiobiotin(1-) + ADP + phosphate <-> 7,8-diaminononanoate cation + CO(2) + ATP  (intracellular)
   Genes: GEM_0504
   KEGG R03182

4. 6-Carboxyhexanoyl-CoA:L-alanine C-carboxyhexanoyltransferase (decarboxylating), EC 2.3.1.47
   H(+) + L-alanine zwitterion + pimeloyl-CoA(5-) <-> 8-amino-7-oxononanoic acid zwitterion + CoA + CO(2)  (intracellular)
   Genes: GEM_0505
   KEGG R03210

5. S-Adenosyl-L-methionine:8-amino-7-oxononanoate aminotransferase, EC 2.6.1.62
   8-amino-7-oxononanoic acid zwitterion + S-adenosyl-L-methionine <-> 7,8-diaminononanoate cation + S-adenosyl-4-methylthio-2-oxobutanoate  (intracellular)
   Genes: GEM_0506
   KEGG R03231

6. RXN-11484.c, EC 2.3.1.47
   8-amino-7-oxononanoic acid zwitterion + CO(2) + holo-[acyl-carrier protein] <-> Pimelyl-[acyl-carrier protein] + L-alanine zwitterion  (intracellular)
   Genes: GEM_0505
   KEGG R10124

7. glutaryl-[acp]-methyl-ester:malonyl-[acyl-carrier protein] C-acyltransferase (decarboxylating), EC 2.3.1.179, 2.3.1.41
   CO(2) + holo-[acyl-carrier protein] + 3-Ketopimeloyl-[acp] methyl ester <-> carboxyacetyl-[acyl-carrier protein] + Glutaryl-[acp] methyl ester  (intracellular)
   Genes: GEM_0675 or GEM_2394
   KEGG R10119

8. S-adenosyl-L-methionine:malonyl-CoA O-methyltransferase, EC 2.1.1.197
   H(+) + S-adenosyl-L-homocysteine + Malonyl-[acp] methyl ester <-> S-adenosyl-L-methionine + carboxyacetyl-[acyl-carrier protein]  (intracellular)
   Genes: GEM_0590
   KEGG R09543

9. dethiobiotin:sulfur sulfurtransferase, EC 2.8.1.6
   2 H(+) + dethiobiotin(1-) + 2 S-adenosyl-L-methionine + 2 e(-) + a sulfur acceptor <-> biotin + 2 5'-deoxyadenosine + 2 L-methionine zwitterion  (intracellular)
   Genes: GEM_0503
   KEGG R01078

10. malonyl-[acyl-carrier protein]-methyl-ester:malonyl-[acyl-carrier protein] C-acyltransferase, EC 2.3.1.179, 2.3.1.41
   CO(2) + holo-[acyl-carrier protein] + 3-Ketoglutaryl-[acp] methyl ester <-> carboxyacetyl-[acyl-carrier protein] + Malonyl-[acp] methyl ester  (intracellular)
   Genes: GEM_0675 or GEM_2394
   KEGG R10115

11. 3-hydroxyglutaryl-[acp]-methyl-ester:NADP+ oxidoreductase, EC 1.1.1.100
   H(+) + NADPH + 3-Ketoglutaryl-[acp] methyl ester <-> NADP(+) + 3-Hydroxyglutaryl-[acp] methyl ester  (intracellular)
   Genes: GEM_0683 or GEM_1011 or GEM_1118 or GEM_2012 or GEM_2396 or GEM_3407 or GEM_3660 or GEM_4091
   KEGG R10116

12. 3-hydroxyglutaryl-[acp]-methyl-ester hydro-lyase, EC 4.2.1.59
   H2O + Enoylglutaryl-[acp] methyl ester <-> 3-Hydroxyglutaryl-[acp] methyl ester  (intracellular)
   Genes: GEM_1432
   KEGG R10117

13. 3-hydroxypimeloyl-[acp]-methyl-ester:NADP+ oxidoreductase, EC 1.1.1.100
   H(+) + NADPH + 3-Ketopimeloyl-[acp] methyl ester <-> NADP(+) + 3-Hydroxypimeloyl-[acp] methyl ester  (intracellular)
   Genes: GEM_0683 or GEM_1011 or GEM_1118 or GEM_2012 or GEM_2396 or GEM_3407 or GEM_3660 or GEM_4091
   KEGG R10120

14. 3-hydroxypimeloyl-[acp]-methyl-ester hydro-lyase, EC 4.2.1.59
   H2O + Enoylpimeloyl-[acp] methyl ester <-> 3-Hydroxypimeloyl-[acp] methyl ester  (intracellular)
   Genes: GEM_1432
   KEGG R10121

Genes: GEM_0533, GEM_0503, GEM_0504, GEM_0506, GEM_0505, GEM_0590, GEM_0683, GEM_1011, GEM_1118, GEM_2012, GEM_2396, GEM_3407, GEM_3660, GEM_4091, GEM_1432, GEM_0675, GEM_2394